Propanoate metabolism - Acinetobacter baumannii TCDC-AB0715
KEGG pathway abd00640
Organism: Acinetobacter baumannii TCDC-AB0715 (Prokaryotes > Bacteria > other Gammaproteobacteria > Acinetobacter)
Genes are placed on KEGG's reference pathway by orthology. The organism may not use every step.
Class: Metabolism > Carbohydrate metabolism

Methylcitrate cycle (module M00982, complete in this genome):
1. Oxaloacetate + Propanoyl-CoA <=> 2-Methylcitrate. 2-Methylcitrate + CoA <=> Propanoyl-CoA + Oxaloacetate + H2O (R00931, EC 2.3.3.5). Catalysed by 2-methylcitrate synthase: ABTW07_0108.
2. 2-Methylcitrate => 2-Methyl-trans-aconitate. 2-Methylcitrate <=> 2-Methyl-trans-aconitate + H2O (R11263, EC 4.2.1.117). Catalysed by 2-methylcitrate dehydratase (2-methyl-trans-aconitate forming): acnD (ABTW07_0109).
3. 2-Methyl-trans-aconitate <=> (Z)-But-2-ene-1,2,3-tricarboxylate (R11264, EC 5.3.3.-). Catalysed by 2-methylaconitate isomerase: ABTW07_3234.
4. (Z)-But-2-ene-1,2,3-tricarboxylate <=> (2S,3R)-3-Hydroxybutane-1,2,3-tricarboxylate. (2S,3R)-3-Hydroxybutane-1,2,3-tricarboxylate <=> (Z)-But-2-ene-1,2,3-tricarboxylate + H2O (R04425, EC 4.2.1.99). Catalysed by aconitate hydratase 2 / 2-methylisocitrate dehydratase: acnB (ABTW07_2521).
5. (2S,3R)-3-Hydroxybutane-1,2,3-tricarboxylate <=> Succinate. (2S,3R)-3-Hydroxybutane-1,2,3-tricarboxylate <=> Pyruvate + Succinate (R00409, EC 4.1.3.30). Catalysed by methylisocitrate lyase: prpB (ABTW07_0107).
6. Succinate => Fumarate. Quinone + Succinate <=> Hydroquinone + Fumarate (R02164, EC 1.3.5.1). Catalysed by succinate dehydrogenase flavoprotein subunit: sdhA (ABTW07_3180); succinate dehydrogenase iron-sulfur subunit: ABTW07_3179; succinate dehydrogenase cytochrome b subunit: sdhC (ABTW07_3182); succinate dehydrogenase membrane anchor subunit: sdhD (ABTW07_3181).
7. Fumarate => (S)-Malate. (S)-Malate <=> Fumarate + H2O (R01082, EC 4.2.1.2). Catalysed by fumarate hydratase, class I: ABTW07_0521; fumarate hydratase, class II: fumC (ABTW07_2317).
8. (S)-Malate => Oxaloacetate. (S)-Malate + NAD+ <=> Oxaloacetate + NADH + H+ (R00342, EC 1.1.1.37). Catalysed by malate dehydrogenase: ABTW07_3437. Alternatively: (S)-Malate + Quinone <=> Oxaloacetate + Hydroquinone (R00361, EC 1.1.5.4). Catalysed by malate dehydrogenase (quinone): mqo (ABTW07_1016).

Further reactions:
Propanoyl-CoA <=> Propenoyl-CoA. Electron-transferring flavoprotein + Propanoyl-CoA <=> Reduced electron-transferring flavoprotein + Propenoyl-CoA (R04432, EC 1.3.8.1). Catalysed by butyryl-CoA dehydrogenase: ABTW07_0132.
Propenoyl-CoA <=> 3-Hydroxypropionyl-CoA. 3-Hydroxypropionyl-CoA <=> Propenoyl-CoA + H2O (R03045, EC 4.2.1.17). Catalysed by enoyl-CoA hydratase: ABTW07_1512, ABTW07_0133, dcaE (ABTW07_1560); 3-hydroxyacyl-CoA dehydrogenase / enoyl-CoA hydratase / 3-hydroxybutyryl-CoA epimerase: ABTW07_3321; 3-hydroxyacyl-CoA dehydrogenase / enoyl-CoA hydratase / 3-hydroxybutyryl-CoA epimerase / enoyl-CoA isomerase: ABTW07_0352.
3-Oxopropanoate => Acetyl-CoA. 3-Oxopropanoate + CoA + NAD+ <=> Acetyl-CoA + CO2 + NADH + H+ (R00705, EC 1.2.1.18, 1.2.1.27). Catalysed by malonate-semialdehyde dehydrogenase (acetylating) / methylmalonate-semialdehyde dehydrogenase: ABTW07_2630, mmsA (ABTW07_0129), ABTW07_2863.
3-Oxopropanoate => Acetyl-CoA. 3-Oxopropanoate + CoA + NADP+ <=> Acetyl-CoA + CO2 + NADPH + H+ (R00706, EC 1.2.1.18). Catalysed by malonate-semialdehyde dehydrogenase (acetylating) / methylmalonate-semialdehyde dehydrogenase: ABTW07_2630, mmsA, ABTW07_2863.
Propanoyl-CoA => (S)-Methylmalonyl-CoA. ATP + Propanoyl-CoA + HCO3- <=> ADP + Orthophosphate + (S)-Methylmalonyl-CoA (R01859, EC 6.4.1.3). Catalysed by acetyl-CoA/propionyl-CoA/long-chain acyl-CoA carboxylase, biotin carboxylase, biotin carboxyl carrier protein: ABTW07_1447.
Propanoyl-CoA <=> Propionyladenylate. Propionyladenylate + CoA <=> AMP + Propanoyl-CoA (R00926, EC 6.2.1.1). Catalysed by acetyl-CoA synthetase: ABTW07_2539, ABTW07_0131, acsA (ABTW07_3714).
Propionyladenylate <=> Propanoate. ATP + Propanoate <=> Diphosphate + Propionyladenylate (R01354, EC 6.2.1.1). Catalysed by acetyl-CoA synthetase: ABTW07_2539, ABTW07_0131, acsA.
Propanoyl phosphate <=> Propanoyl-CoA. Propanoyl-CoA + Orthophosphate <=> Propanoyl phosphate + CoA (R00921, EC 2.3.1.8). Catalysed by phosphate acetyltransferase: ABTW07_0522.
Enzyme N6-(dihydrolipoyl)lysine => Enzyme N6-(lipoyl)lysine. Enzyme N6-(dihydrolipoyl)lysine + NAD+ <=> Enzyme N6-(lipoyl)lysine + NADH + H+ (R07618, EC 1.8.1.4). Catalysed by dihydrolipoyl dehydrogenase: ABTW07_3400, ABTW07_1951, ABTW07_3176.
Propanoate <=> Propanoyl phosphate. ATP + Propanoate <=> ADP + Propanoyl phosphate (R01353, EC 2.7.2.1). Catalysed by acetate kinase: ackA (ABTW07_0523).
3-Oxopropanoate <=> beta-Alanine. L-Alanine + 3-Oxopropanoate <=> Pyruvate + beta-Alanine (R00907, EC 2.6.1.18). Catalysed by beta-alanine--pyruvate transaminase: ABTW07_2631.
beta-Alanine <=> 3-Oxopropanoate. beta-Alanine + 2-Oxoglutarate <=> 3-Oxopropanoate + L-Glutamate (R00908, EC 2.6.1.19). Catalysed by 4-aminobutyrate aminotransferase: ABTW07_3685.
Acetyl-CoA => Malonyl-CoA. ATP + Acetyl-CoA + HCO3- <=> ADP + Orthophosphate + Malonyl-CoA (R00742, EC 6.4.1.2). Catalysed by acetyl-CoA carboxylase, biotin carboxylase subunit: accC (ABTW07_2341); acetyl-CoA carboxylase carboxyl transferase subunit alpha: ABTW07_0641; acetyl-CoA carboxylase carboxyl transferase subunit beta: accD (ABTW07_3336); acetyl-CoA carboxylase biotin carboxyl carrier protein: accB (ABTW07_2340); acetyl-CoA/propionyl-CoA/long-chain acyl-CoA carboxylase, biotin carboxylase, biotin carboxyl carrier protein: ABTW07_1447.
(S)-Methylmalonate semialdehyde => Propanoyl-CoA. (S)-Methylmalonate semialdehyde + CoA + NAD+ <=> Propanoyl-CoA + CO2 + NADH + H+ (R00935, EC 1.2.1.27). Catalysed by malonate-semialdehyde dehydrogenase (acetylating) / methylmalonate-semialdehyde dehydrogenase: ABTW07_2630, mmsA, ABTW07_2863.
Succinate <=> Succinyl-CoA. ATP + Succinate + CoA <=> ADP + Orthophosphate + Succinyl-CoA (R00405, EC 6.2.1.5). Catalysed by succinyl-CoA synthetase alpha subunit: sucD (ABTW07_3174); succinyl-CoA synthetase beta subunit: sucC (ABTW07_3175).

Modules complete in this genome:
Methylcitrate cycle (M00982)
